trypanothione biosynthesis in Enterobacter hormaechei
Subsystem of Enterobacter-Hormaechei (paromita98/RECONSTRUCTION-OF-GENOME-SCALE-METABOLIC-MODEL), a genome-scale metabolic model of Enterobacter hormaechei. It holds 6 reactions and 2 genes.

- ATP + GSH + Spermidine -> Phosphate + H+ + ADP + Glutathionylspermidine in the cytosol. gamma-L-Glutamyl-L-cysteinyl-glycine:spermidine ligase (ADP-forming) (EC 6.3.1.9, 6.3.1.8), encoded by NZ_CP035385_1_4002756_4000903 or NZ_CP035385_1_4066646_4067803.
- ATP + GSH + Glutathionylspermidine -> Phosphate + H+ + ADP + TSH in the cytosol. Glutathionylspermidine:glutathione ligase (ADP-forming) (EC 6.3.1.9), encoded by NZ_CP035385_1_4066646_4067803.
- ATP + GSH + Spermine -> Phosphate + H+ + ADP + Glutathionylspermine in the cytosol. glutathione:spermine ligase (ADP-forming) (EC 6.3.1.9), encoded by NZ_CP035385_1_4066646_4067803.
- ATP + GSH + Glutathionylspermine -> Phosphate + H+ + ADP + Bis(glutathionyl)spermine in the cytosol. glutathione:glutathionylspermine ligase (ADP-forming) (EC 6.3.1.9), encoded by NZ_CP035385_1_4066646_4067803.
- ATP + GSH + Aminopropylcadaverine -> Phosphate + H+ + ADP + Glutathionylaminopropylcadaverine in the cytosol. glutathione:aminopropylcadaverine ligase (ADP-forming) (EC 6.3.1.9), encoded by NZ_CP035385_1_4066646_4067803.
- ATP + GSH + Glutathionylaminopropylcadaverine -> Phosphate + H+ + ADP + Homotrypanothione in the cytosol. glutathione:glutathionylaminopropylcadaverine ligase (ADP-forming) (EC 6.3.1.9), encoded by NZ_CP035385_1_4066646_4067803.